L-citrulline biosynthesis in Granulicatella elegans ATCC 700633
Subsystem of Generated by homology with MetaCyc database (JunGeng/Microbiota-D3), a genome-scale metabolic model of Granulicatella elegans ATCC 700633. It holds 3 reactions and 3 genes.

reaction | equation | compartment | EC | gene rule | PMID
GLUTKIN-RXN: glutamate 5-kinase;gamma-glutamyl kinase | ATP + L-glutamate => ADP + gamma-L-glutamyl 5-phosphate | system | 2.7.2.11 | WP_006703014.1 | -
GLUTSEMIALDEHYDROG-RXN: glutamate-5-semialdehyde dehydrogenase;gamma-glutamyl phosphate reductase | gamma-L-glutamyl 5-phosphate + NADPH + H+ => L-glutamate-5-semialdehyde + NADP+ + phosphate | system | 1.2.1.41 | WP_040507451.1 | -
ORNCARBAMTRANSFER-RXN: L-ornithine carbamoyltransferase;ornithine carbamoyltransferase, catabolic | carbamoyl phosphate + L-ornithine <=> L-citrulline + H+ + phosphate | system | 2.1.3.3 | WP_006703794.1 | -

Genes: WP_040507451.1, WP_006703014.1, WP_006703794.1